165185.0 (lanl/friendlyNets): Alanine, aspartate and glutamate metabolism
Organism: uncultured Eubacterium sp.
15 reactions and 32 genes.
The model file names no subsystems; reactions are grouped by the subsystem or pathway that their identifiers have in BiGG, VMH, KEGG or MetaCyc, so a group may be only a fragment of its pathway.

- H2O + 2 ATP + CO2 + NH3 -> Carbamoylphosphate + 2 ADP + Phosphate + 3 H+ in the cytosol. Carbon-dioxide:ammonia ligase (ADP-forming,carbamate-phosphorylating) (EC 6.3.4.16, 6.3.4.16-), encoded by SCK00209.1.
- H2O + NAD + L-Alanine <-> NADH + NH3 + Pyruvate + H+ in the cytosol. L-Alanine:NAD+ oxidoreductase (deaminating) (EC 1.4.1.1), encoded by SCK02537.1.
- 2-Oxoglutarate + L-Alanine <-> Pyruvate + L-Glutamate in the cytosol. L-Alanine:2-oxoglutarate aminotransferase (EC 2.6.1.2), encoded by SCJ81240.1.
- L-Glutamine + D-fructose-6-phosphate <-> D-Glucosamine phosphate + L-Glutamate in the cytosol. L-glutamine:D-fructose-6-phosphate isomerase (deaminating) (EC 2.6.1.16), encoded by SCJ98703.1.
- ATP + NH3 + L-Glutamate -> ADP + Phosphate + L-Glutamine + H+ in the cytosol. L-Glutamate:ammonia ligase (ADP-forming) (EC 6.3.1.2), encoded by SCJ53511.1 or SCJ94739.1.
- H2O + L-Glutamine -> NH3 + L-Glutamate in the cytosol. L-Glutamine amidohydrolase (EC 3.5.1.2, 3.5.1.38, 6.3.5.4), encoded by SCJ89377.1 or SCK00346.1 or SCK00342.1.
- H2O + NADP + L-Glutamate <-> NADPH + NH3 + 2-Oxoglutarate + H+ in the cytosol. L-Glutamate:NADP+ oxidoreductase (deaminating) (EC 1.4.1.3, 1.4.1.4), encoded by SCJ75905.1 or SCK01919.1.
- 2-Oxoglutarate + L-Aspartate <-> L-Glutamate + Oxaloacetate in the cytosol. L-Aspartate:2-oxoglutarate aminotransferase (EC 2.6.1.1), encoded by SCJ39437.1 or SCK01599.1 or SCJ74844.1 or SCJ89653.1 or SCJ95719.1 or SCJ70273.1 or SCJ92067.1 or SCJ98459.1 or SCJ75668.1 or SCK03046.1 or SCJ39437.1 or SCJ74844.1 or SCJ89653.1 or SCJ89777.1 or SCK01599.1 or SCK02003.1 or SCJ92418.1 or SCK00390.1 or SCJ33765.1 or SCK01912.1.
- NADP + 2 L-Glutamate <-> NADPH + 2-Oxoglutarate + L-Glutamine + H+ in the cytosol. L-Glutamate:NADP+ oxidoreductase (transaminating) (EC 1.4.1.13), encoded by SCJ75905.1.
- L-Glutamine + 6-O-phosphonato-beta-D-fructofuranose -> L-Glutamate + D-Glucosamine phosphate in the cytosol. L-glutamine:D-fructose-6-phosphate isomerase (deaminating) (EC 2.6.1.16), no gene assigned.
- L-Argininosuccinate <-> L-Arginine + Fumarate in the cytosol. 2-(Nomega-L-arginino)succinate arginine-lyase (fumarate-forming) (EC 4.3.2.1), encoded by SCJ67980.1.
- ATP + NH3 + L-Aspartate -> L-Asparagine + PPi + AMP + 2 H+ in the cytosol. L-Aspartate:ammonia ligase (AMP-forming) (EC 6.3.1.1, 6.3.5.4), encoded by SCJ77496.1.
- H2O + L-Asparagine -> NH3 + L-Aspartate in the cytosol. L-Asparagine amidohydrolase (EC 3.5.1.1, 3.5.1.38), encoded by SCK01383.1.
- L-Aspartate <-> D-Aspartate in the cytosol. aspartate racemase (EC 5.1.1.13), encoded by SCJ56199.1.
- ATP + L-Aspartate + Citrulline -> PPi + AMP + 2 H+ + L-Argininosuccinate in the cytosol. L-Citrulline:L-aspartate ligase (AMP-forming) (EC 6.3.4.5), encoded by SCK00339.1.